One subsystem of 1261062.4 (emmamglass/Gardnerella_Pangenome), a genome-scale metabolic model of Gardnerella pickettii JCP8017A: 9 reactions and 6 genes.
The model file names no subsystems; reactions are grouped by the subsystem or pathway that their identifiers have in BiGG, VMH, KEGG or MetaCyc, so a group may be only a fragment of its pathway.
The model names genes by KEGG entries, such as tfr:BR63_04245. These are probably homologs, not this organism's own genes.

- 1-Hydroxy-2-methyl-2-butenyl 4-diphosphate + NADH + H+ => H2O + NAD + DMAPP in the cytosol. (E)-4-hydroxy-3-methylbut-2-en-1-yl diphosphate reductase (EC 1.17.1.2), encoded by tfr:BR63_04245.
- Isopentenyldiphosphate <=> DMAPP in the cytosol. Isopentenylpyrophosphate Isomerase (EC 5.3.3.2), encoded by gvh:HMPREF9231_0386.
- Isopentenyldiphosphate + DMAPP => PPi + H+ + Geranyldiphosphate in the cytosol. (2E,6E)-farnesyl diphosphate synthetase (EC 2.5.1.1), encoded by gvh:HMPREF9231_0947.
- Geranyldiphosphate + Isopentenyldiphosphate => Farnesyldiphosphate + PPi + H+ in the cytosol. (2E,6E)-farnesyl diphosphate synthase (EC 2.5.1.10), encoded by gvh:HMPREF9231_0947.
- Isopentenyldiphosphate + Farnesyldiphosphate => Geranylgeranyl diphosphate + PPi + H+ in the cytosol. Trans,Trans-Farnesyl-Diphosphate:Isopentenyl-Diphosphate Farnesyltranstransferase (EC 2.5.1.29), encoded by gvh:HMPREF9231_0947.
- NADPH + H+ + 1-Hydroxy-2-methyl-2-butenyl 4-diphosphate => H2O + NADP + Isopentenyldiphosphate in the cytosol. (E)-4-hydroxy-3-methylbut-2-en-1-yl diphosphate reductase (EC 1.17.1.2), encoded by tfr:BR63_04245.
- trans,trans,cis-Geranylgeranyl diphosphate + 7 Isopentenyldiphosphate => 7 PPi + 7 H+ + Bactoprenyl diphosphate in the cytosol. Di-Trans,Poly-Cis-Decaprenyl-Diphosphate:Isopentenyl-Diphosphate (EC 2.5.1.31), encoded by gvg:HMPREF0421_20508.
- 5-diphosphomevalonate + ATP => Isopentenyldiphosphate + ADP + Phosphate + CO2 in the cytosol. Atp:(R)-5-Diphosphomevalonate Carboxy-Lyase (Adding Atp; Isopentenyl-Diphosphate-Forming) (EC 4.1.1.33), encoded by gvg:HMPREF0421_21152.
- S-Farnesyl protein + H2O <=> Peptide + Protein C-terminal S-farnesyl-L-cysteine in the cytosol. CAAX protease (EC 3.4.22.-, 3.4.24.84), encoded by stri:C7M71_006460.

Genes: gvh:HMPREF9231_0386, gvg:HMPREF0421_20508, tfr:BR63_04245, gvh:HMPREF9231_0947, gvg:HMPREF0421_21152, stri:C7M71_006460

Subsystem: Terpenoid backbone biosynthesis